ARGININE AND PROLINE METABOLISM in an organism or community that the file does not name
Subsystem of reduced_model_S33 (LewisLabUCSD/iCHO3K), a genome-scale metabolic model of an organism or community that the file does not name. It holds 29 reactions and 26 genes.

reaction | equation | compartment | EC | gene rule | PMID
ADMDC: adenosylmethionine decarboxylase | H+ + s-adenosyl-l-methionine → s-adenosylmethioninamine + co2 | cytosol | 4.1.1.50 | Amd1 or LOC100769515 | -
GAUGE-R10107 | l-argininium(1+) + H+ + NADH + o2 ⇌ h2o + NAD+ + n-(omega)-hydroxyarginine | cytosol | - | - | -
HMR_4422: L-Ornithine Carboxy-Lyase (Putrescine-Forming) | H+ + ornithine → co2 + putrescine | extracellular space | - | Odc1 | -
MTAP: 5'-methylthioadenosine phosphorylase | phosphate + 5-methylthioadenosine → 5-methylthio-5-deoxy-d-ribose 1-phosphate + adenine | cytosol | 2.4.2.28 | Mtap | -
MTRI: 5-methylthioribose-1-phosphate isomerase | 5-methylthio-5-deoxy-d-ribose 1-phosphate ⇌ 5-methylthio-5-deoxy-d-ribulose 1-phosphate | cytosol | 5.3.1.23 | Mri1 | -
MDRPD: 5-Methylthio-5-deoxy-D-ribulose 1-phosphate dehydratase | 5-methylthio-5-deoxy-d-ribulose 1-phosphate → h2o + 2,3-diketo-5-methylthio-1-phosphopentane | cytosol | 4.2.1.109 | Apip | -
ENOPH: Enolase-phosphatase E1 | h2o + 2,3-diketo-5-methylthio-1-phosphopentane → H+ + 1,2-dihydroxy-5-(methylthio)pent-1-en-3-one + phosphate | cytosol | 3.1.3.77 | Enoph1 | -
ARD: 1;2-dihydroxy-3-keto-5-methylthiopentene dioxygenase | o2 + 1,2-dihydroxy-5-(methylthio)pent-1-en-3-one → H+ + 2-keto-4-methylthiobutyrate + formate | cytosol | 1.13.11.54 | Adi1 or LOC100754671 | -
UNK2: 2-keto-4-methylthiobutyrate transamination | 2 H+ + l-glutamine + 2-keto-4-methylthiobutyrate → l-glutamate(1-) + l-methionine | cytosol | - | - | -
r0145: L-Arginine, NADPH:Oxygen Oxidoreductase (Nitric-Oxide-Forming) | 2 l-argininium(1+) + 4 o2 + 3 NADPH → 2 l-citrulline + 4 h2o + 3 NADP+ + 2 nitric oxide | cytosol | - | Nos2 or Nos1 or Nos3 | -
SMOX: Spermine oxidase | h2o + o2 + spermine c10h30n4 → hydrogen peroxide + spermidine + beta-aminopropion aldehyde | cytosol | - | Smox | -
RE1234C: Spermidine acetyltransferase | acetyl-coa + spermidine → H+ + CoA + n1-acetylspermidine | cytosol | - | Sat2 or Sat1 | -
G5SADrm: L-glutamate 5-semialdehyde dehydratase, reversible, mitochondrial | l-glutamate 5-semialdehyde → h2o + H+ + 1-pyrroline-5-carboxylate | mitochondrion | - | - | -
P5CRm: pyrroline-5-carboxylate reductase (m) | 2 H+ + NADPH + 1-pyrroline-5-carboxylate → l-proline + NADP+ | mitochondrion | 1.5.1.2 | Pycr1 or Pycr2 | -
HMR_4777: L-Proline, 2-Oxoglutarate:Oxygen Oxidoreductase (4-Hydroxylating) | 2-oxoglutarate + o2 + l-proline → co2 + trans 4 hydroxy l proline c5h9no3 + succinate | mitochondrion | - | P4ha2 or P4ha1 or P4ha3 | -
HPROxm: trans-4-Hydroxy-L-proline:NAD+ 5-oxidoreductase Arginine and proline metabolism EC:1.5.1.2 | NAD+ + trans 4 hydroxy l proline c5h9no3 ⇌ 2 H+ + NADH + l 1 pyrroline 3 hydroxy 5 carboxylate c5h6no3 | mitochondrion | 1.5.1.12, 1.5.1.2 | Pycr1 or Pycr2 | -
HPROym: trans-4-Hydroxy-L-proline:NAD+ 5-oxidoreductase Arginine and proline metabolism EC:1.5.1.2 | trans 4 hydroxy l proline c5h9no3 + NADP+ ⇌ 2 H+ + l 1 pyrroline 3 hydroxy 5 carboxylate c5h6no3 + NADPH | mitochondrion | 1.5.1.12, 1.5.1.2 | Pycr1 or Pycr2 | -
r0686: L-1-Pyrroline-3-hydroxy-5-carboxylate:NADP+ oxidoreductase Arginine and proline metabolism EC:1.5.1.12 | 2 h2o + l 1 pyrroline 3 hydroxy 5 carboxylate c5h6no3 + NADP+ ⇌ H+ + l erythro 4 hydroxyglutamate c5h8no5 + NADPH | mitochondrion | 1.2.1.88 | Aldh4a1 | -
EHGLAT2m: L-erythro-4-Hydroxyglutamate:2-oxoglutarate aminotransferase 2, mitochondrial | oxaloacetate + l erythro 4 hydroxyglutamate c5h8no5 → l-aspartate(1-) + 4 hydroxy 2 oxoglutarate c5h4o6 | mitochondrion | - | Got2 | -
DDPGAm: 2-dehydro-3-deoxy-phosphogluconate aldolase, mitochondrial | 4 hydroxy 2 oxoglutarate c5h4o6 ⇌ glyoxylate + pyruvate | mitochondrion | 4.1.3.16, 4.1.3.42 | Hoga1 | -
EHGLATm: L-erythro-4-Hydroxyglutamate:2-oxoglutarate aminotransferase, mitochondrial | 2-oxoglutarate + l erythro 4 hydroxyglutamate c5h8no5 → l-glutamate(1-) + 4 hydroxy 2 oxoglutarate c5h4o6 | mitochondrion | 2.6.1.23 | Got2 | -
PRO1xm: proline oxidase (NAD), mitochondrial | l-proline + ubiquinone-10 → H+ + 1-pyrroline-5-carboxylate + ubiquinol-10 | mitochondrion | 1.5.1.2, 1.5.99.8 | Prodh or Prodh2 | -
P5CRxm: pyrroline-5-carboxylate reductase (m) | 2 H+ + NADH + 1-pyrroline-5-carboxylate → NAD+ + l-proline | mitochondrion | 1.5.1.2, 1.5.99.8 | Pycr1 or Pycr2 | -
PROD2m: Proline dehydrogenase (m) | l-proline + FAD → H+ + 1-pyrroline-5-carboxylate + FADH2 | mitochondrion | 1.5.-.-, 1.5.99.8 | Prodh or Prodh2 | -
HMR_4776: L-Proline, 2-Oxoglutarate:Oxygen Oxidoreductase (4-Hydroxylating) | o2 + 2-oxoglutarate + l-proline → co2 + trans 4 hydroxy l proline c5h9no3 + succinate | cytosol | - | P4ha2 or P4ha1 or P4ha3 | -
r0615: trans-4-Hydroxy-L-proline:NAD+ 5-oxidoreductase Arginine and proline metabolism EC:1.5.1.2 | NAD+ + trans 4 hydroxy l proline c5h9no3 ⇌ 2 H+ + NADH + l 1 pyrroline 3 hydroxy 5 carboxylate c5h6no3 | cytosol | - | Pycr2 or Pycr1 | -
r0617: trans-4-Hydroxy-L-proline:NADP+ 5-oxidoreductase Arginine and proline metabolism EC:1.5.1.2 | NADP+ + trans 4 hydroxy l proline c5h9no3 ⇌ 2 H+ + l 1 pyrroline 3 hydroxy 5 carboxylate c5h6no3 + NADPH | cytosol | - | Pycr2 or Pycr1 | -
P5CR: pyrroline-5-carboxylate reductase | 2 H+ + 1-pyrroline-5-carboxylate + NADPH → NADP+ + l-proline | cytosol | 1.5.1.2 | Pycr2 or Pycr3 | -
PROD2: Proline dehydrogenase | l-proline + FAD → H+ + 1-pyrroline-5-carboxylate + FADH2 | cytosol | 1.5.-.-, 1.5.99.8 | Prodh2 | -